One subsystem of AGORA2 Escherichia coli O157 H7 str LSU 61, a genome-scale metabolic model of Escherichia coli O157 H7 str LSU 61, version 2.01: 1129 reactions (part 4 of 6).

reaction | equation | compartment | EC | gene rule | PMID
Glycyl-L-aspartate diffusion extracellular to periplasm | Glycyl-L-aspartate [extracellular space] ⇌ Glycyl-L-aspartate [periplasm] | several | - | - | -
Glycyl-L-aspartate transport via ABC system, periplasmatic | ATP [cytosol] + Glycyl-L-aspartate [periplasm] + H2O [cytosol] → ADP [cytosol] + Glycyl-L-aspartate [cytosol] + H+ [cytosol] + phosphate [cytosol] | several | - | - | -
glycine betaine diffusion extracellular to periplasm | glycine betaine [extracellular space] ⇌ glycine betaine [periplasm] | several | - | - | -
Glycine betaine transport via ABC system, periplasmatic | ATP [cytosol] + glycine betaine [periplasm] + H2O [cytosol] → ADP [cytosol] + glycine betaine [cytosol] + H+ [cytosol] + phosphate [cytosol] | several | - | - | -
Glycine betaine transport via proton symport, reversible, periplasmatic | glycine betaine [periplasm] + H+ [periplasm] ⇌ glycine betaine [cytosol] + H+ [cytosol] | several | - | - | -
Glycerol 3-phosphate diffusion extracellular to periplasm | Glycerol 3-phosphate [extracellular space] ⇌ Glycerol 3-phosphate [periplasm] | several | - | - | -
sn-Glycerol 3-phosphate transport via ABC system, periplasmatic | ATP [cytosol] + Glycerol 3-phosphate [periplasm] + H2O [cytosol] → ADP [cytosol] + Glycerol 3-phosphate [cytosol] + H+ [cytosol] + phosphate [cytosol] | several | 3.6.3.20 | - | -
glycerol-3-phosphate transport in via proton symport irreversible, periplasmatic | Glycerol 3-phosphate [periplasm] + H+ [periplasm] → Glycerol 3-phosphate [cytosol] + H+ [cytosol] | several | - | - | -
Gly-Cys diffusion extracellular to periplasm | Gly-Cys [extracellular space] ⇌ Gly-Cys [periplasm] | several | - | - | -
Gly-Cys ABC transporter, periplasmatic | ATP [cytosol] + Gly-Cys [periplasm] + H2O [cytosol] → ADP [cytosol] + Gly-Cys [cytosol] + H+ [cytosol] + phosphate [cytosol] | several | - | - | -
Glycerol diffusion extracellular to periplasm | Glycerol [extracellular space] ⇌ Glycerol [periplasm] | several | - | - | -
Glycerol Transport via Channel, periplasmatic | Glycerol [cytosol] ⇌ Glycerol [periplasm] | several | - | - | -
Glycyl-L-glutamine diffusion extracellular to periplasm | Glycyl-L-glutamine [extracellular space] ⇌ Glycyl-L-glutamine [periplasm] | several | - | - | -
Glycyl-L-glutamine transport via ABC system, periplasmatic | ATP [cytosol] + Glycyl-L-glutamine [periplasm] + H2O [cytosol] → ADP [cytosol] + Glycyl-L-glutamine [cytosol] + H+ [cytosol] + phosphate [cytosol] | several | - | - | -
Glycyl-L-glutamate diffusion extracellular to periplasm | Glycyl-L-glutamate [extracellular space] ⇌ Glycyl-L-glutamate [periplasm] | several | - | - | -
Glycyl-L-glutamate transport via ABC system, periplasmatic | ATP [cytosol] + Glycyl-L-glutamate [periplasm] + H2O [cytosol] → ADP [cytosol] + Glycyl-L-glutamate [cytosol] + H+ [cytosol] + phosphate [cytosol] | several | - | - | -
Glycylleucine diffusion extracellular to periplasm | Glycylleucine [extracellular space] ⇌ Glycylleucine [periplasm] | several | - | - | -
Transport of Glycylleucine by the Apical Pept1 Amino Acid Transporters, periplasmatic | Glycylleucine [periplasm] + H+ [periplasm] → Glycylleucine [cytosol] + H+ [cytosol] | several | - | - | -
Glycyl-L-methionine diffusion extracellular to periplasm | Glycyl-L-methionine [extracellular space] ⇌ Glycyl-L-methionine [periplasm] | several | - | - | -
Glycyl-L-methionine transport via ABC system, periplasmatic | ATP [cytosol] + Glycyl-L-methionine [periplasm] + H2O [cytosol] → ADP [cytosol] + Glycyl-L-methionine [cytosol] + H+ [cytosol] + phosphate [cytosol] | several | - | - | -
Glycylphenylalanine diffusion extracellular to periplasm | Glycylphenylalanine [extracellular space] ⇌ Glycylphenylalanine [periplasm] | several | - | - | -
Glycyl-L-phenylalanine transport via ABC system, periplasmatic | ATP [cytosol] + Glycylphenylalanine [periplasm] + H2O [cytosol] → ADP [cytosol] + Glycylphenylalanine [cytosol] + H+ [cytosol] + phosphate [cytosol] | several | - | - | -
Glycylproline diffusion extracellular to periplasm | Glycylproline [extracellular space] ⇌ Glycylproline [periplasm] | several | - | - | -
Glycyl-L-proline transport via ABC system, periplasmatic | ATP [cytosol] + Glycylproline [periplasm] + H2O [cytosol] → ADP [cytosol] + Glycylproline [cytosol] + H+ [cytosol] + phosphate [cytosol] | several | - | - | -
Glycyl-L-tyrosine diffusion extracellular to periplasm | Glycyl-L-tyrosine [extracellular space] ⇌ Glycyl-L-tyrosine [periplasm] | several | - | - | -
Glycyl-L-tyrosine transport via ABC system, periplasmatic | ATP [cytosol] + Glycyl-L-tyrosine [periplasm] + H2O [cytosol] → ADP [cytosol] + Glycyl-L-tyrosine [cytosol] + H+ [cytosol] + phosphate [cytosol] | several | - | - | -
Glycine diffusion extracellular to periplasm | Glycine [extracellular space] ⇌ Glycine [periplasm] | several | - | - | -
Glycine Reversible Transport via Proton Symport, periplasmatic | Glycine [periplasm] + H+ [periplasm] ⇌ Glycine [cytosol] + H+ [cytosol] | several | - | - | -
Gemfibrozil 1-O-Beta-Glucuronide diffusion extracellular to periplasm | Gemfibrozil 1-O-Beta-Glucuronide [extracellular space] ⇌ Gemfibrozil 1-O-Beta-Glucuronide [periplasm] | several | - | - | -
Glucuronate transport in via proton symport Gemfibrozil 1-O-Beta-Glucuronide, periplasmatic | Gemfibrozil 1-O-Beta-Glucuronide [periplasm] + H+ [periplasm] → Gemfibrozil 1-O-Beta-Glucuronide [cytosol] + H+ [cytosol] | several | - | - | -
M3 Glucuronide diffusion extracellular to periplasm | M3 Glucuronide [extracellular space] ⇌ M3 Glucuronide [periplasm] | several | - | - | -
Glucuronate transport in via proton symport M3 Glucuronide, periplasmatic | M3 Glucuronide [periplasm] + H+ [periplasm] → M3 Glucuronide [cytosol] + H+ [cytosol] | several | - | - | -
beta-glucuronidase reaction product export Gemfibrozil M3 (Benzoic Acid Metabolite), periplasmatic | Gemfibrozil M3 (Benzoic Acid Metabolite) [cytosol] → Gemfibrozil M3 (Benzoic Acid Metabolite) [periplasm] | several | - | - | -
Gemfibrozil M3 (Benzoic Acid Metabolite) diffusion extracellular to periplasm | Gemfibrozil M3 (Benzoic Acid Metabolite) [extracellular space] ⇌ Gemfibrozil M3 (Benzoic Acid Metabolite) [periplasm] | several | - | - | -
M2 Glucuronide diffusion extracellular to periplasm | M2 Glucuronide [extracellular space] ⇌ M2 Glucuronide [periplasm] | several | - | - | -
Glucuronate transport in via proton symport M2 Glucuronide, periplasmatic | M2 Glucuronide [periplasm] + H+ [periplasm] → M2 Glucuronide [cytosol] + H+ [cytosol] | several | - | - | -
beta-glucuronidase reaction product export Gemfibrozil M2 (Benzyl Alcohol Metabolite), periplasmatic | Gemfibrozil M2 (Benzyl Alcohol Metabolite) [cytosol] → Gemfibrozil M2 (Benzyl Alcohol Metabolite) [periplasm] | several | - | - | -
Gemfibrozil M2 (Benzyl Alcohol Metabolite) diffusion extracellular to periplasm | Gemfibrozil M2 (Benzyl Alcohol Metabolite) [extracellular space] ⇌ Gemfibrozil M2 (Benzyl Alcohol Metabolite) [periplasm] | several | - | - | -
M1 Glucuronide diffusion extracellular to periplasm | M1 Glucuronide [extracellular space] ⇌ M1 Glucuronide [periplasm] | several | - | - | -
Glucuronate transport in via proton symport M1 Glucuronide, periplasmatic | M1 Glucuronide [periplasm] + H+ [periplasm] → M1 Glucuronide [cytosol] + H+ [cytosol] | several | - | - | -
beta-glucuronidase reaction product export Gemfibrozil M1 (4-Ring Hydroxylated Metabolite), periplasmatic | Gemfibrozil M1 (4-Ring Hydroxylated Metabolite) [cytosol] → Gemfibrozil M1 (4-Ring Hydroxylated Metabolite) [periplasm] | several | - | - | -
Gemfibrozil M1 (4-Ring Hydroxylated Metabolite) diffusion extracellular to periplasm | Gemfibrozil M1 (4-Ring Hydroxylated Metabolite) [extracellular space] ⇌ Gemfibrozil M1 (4-Ring Hydroxylated Metabolite) [periplasm] | several | - | - | -
beta-glucuronidase reaction product export Gemfibrozil, periplasmatic | Gemfibrozil [cytosol] → Gemfibrozil [periplasm] | several | - | - | -
Gemfibrozil diffusion extracellular to periplasm | Gemfibrozil [extracellular space] ⇌ Gemfibrozil [periplasm] | several | - | - | -
Guanosine diffusion extracellular to periplasm | Guanosine [extracellular space] ⇌ Guanosine [periplasm] | several | - | - | -
Guanosine Transport in via Proton Symport Reversible, periplasmatic | Guanosine [periplasm] + H+ [periplasm] ⇌ Guanosine [cytosol] + H+ [cytosol] | several | - | - | -
glucuronide-thiomethyl-acetaminophen conjugate diffusion extracellular to periplasm | glucuronide-thiomethyl-acetaminophen conjugate [extracellular space] ⇌ glucuronide-thiomethyl-acetaminophen conjugate [periplasm] | several | - | - | -
Glucuronate transport in via proton symport glucuronide-thiomethyl-acetaminophen conjugate, periplasmatic | glucuronide-thiomethyl-acetaminophen conjugate [periplasm] + H+ [periplasm] → glucuronide-thiomethyl-acetaminophen conjugate [cytosol] + H+ [cytosol] | several | - | - | -
Water diffusion extracellular to periplasm | H2O [extracellular space] ⇌ H2O [periplasm] | several | - | - | -
H2O Transport via Diffusion, periplasmatic | H2O [periplasm] ⇌ H2O [cytosol] | several | - | - | -
hydrogen transport, periplasmatic | Hydrogen [cytosol] ⇌ Hydrogen [periplasm] | several | - | - | -
Hydrogen diffusion extracellular to periplasm | Hydrogen [extracellular space] ⇌ Hydrogen [periplasm] | several | - | - | -
Hexadecanoate (n-C16:0) diffusion extracellular to periplasm | Hexadecanoate (n-C16:0) [extracellular space] ⇌ Hexadecanoate (n-C16:0) [periplasm] | several | - | - | -
Hexadecanoate transport via proton symport, periplasmatic | H+ [periplasm] + Hexadecanoate (n-C16:0) [periplasm] → H+ [cytosol] + Hexadecanoate (n-C16:0) [cytosol] | several | - | - | -
hexanesulfonate diffusion extracellular to periplasm | hexanesulfonate [extracellular space] ⇌ hexanesulfonate [periplasm] | several | - | - | -
hexanesulfonate transport via ABC system, periplasmatic | ATP [cytosol] + H2O [cytosol] + hexanesulfonate [periplasm] → ADP [cytosol] + H+ [cytosol] + hexanesulfonate [cytosol] + phosphate [cytosol] | several | - | - | -
Mercury (Hg+2) ABC transporter, periplasmatic | ATP [cytosol] + H2O [cytosol] + Hg2+ [cytosol] → ADP [cytosol] + H+ [cytosol] + Hg2+ [periplasm] + phosphate [cytosol] | several | - | - | -
Hg2+ diffusion extracellular to periplasm | Hg2+ [extracellular space] ⇌ Hg2+ [periplasm] | several | - | - | -
L-histidine diffusion extracellular to periplasm | L-histidine [extracellular space] ⇌ L-histidine [periplasm] | several | - | - | -
Transport of L-Histidine by Y+ Transporter, periplasmatic | L-histidine [cytosol] ⇌ L-histidine [periplasm] | several | - | - | -
L-histidine transport via ABC system, periplasmatic | ATP [cytosol] + H2O [cytosol] + L-histidine [periplasm] → ADP [cytosol] + H+ [cytosol] + L-histidine [cytosol] + phosphate [cytosol] | several | 3.6.3.21 | - | -
L histidine transport in via proton symport, periplasmatic | H+ [periplasm] + L-histidine [periplasm] → H+ [cytosol] + L-histidine [cytosol] | several | - | - | -
Hesperetin 3,7-Diglucuronide diffusion extracellular to periplasm | Hesperetin 3,7-Diglucuronide [extracellular space] ⇌ Hesperetin 3,7-Diglucuronide [periplasm] | several | - | - | -
Glucuronate transport in via proton symport Hesperetin 3 7-Diglucuronide, periplasmatic | H+ [periplasm] + Hesperetin 3,7-Diglucuronide [periplasm] → H+ [cytosol] + Hesperetin 3,7-Diglucuronide [cytosol] | several | - | - | -
Hesperetin 3-O-Glucuronide 7-Sulfate diffusion extracellular to periplasm | Hesperetin 3-O-Glucuronide 7-Sulfate [extracellular space] ⇌ Hesperetin 3-O-Glucuronide 7-Sulfate [periplasm] | several | - | - | -
Glucuronate transport in via proton symport Hesperetin 3-O-Glucuronide 7-Sulfate, periplasmatic | H+ [periplasm] + Hesperetin 3-O-Glucuronide 7-Sulfate [periplasm] → H+ [cytosol] + Hesperetin 3-O-Glucuronide 7-Sulfate [cytosol] | several | - | - | -
Hesperetin 3-O-Glucuronide (Aglycone Of Hesperidin) diffusion extracellular to periplasm | Hesperetin 3-O-Glucuronide (Aglycone Of Hesperidin) [extracellular space] ⇌ Hesperetin 3-O-Glucuronide (Aglycone Of Hesperidin) [periplasm] | several | - | - | -
Glucuronate transport in via proton symport Hesperetin 3-O-Glucuronide (Aglycone Of Hesperidin), periplasmatic | H+ [periplasm] + Hesperetin 3-O-Glucuronide (Aglycone Of Hesperidin) [periplasm] → H+ [cytosol] + Hesperetin 3-O-Glucuronide (Aglycone Of Hesperidin) [cytosol] | several | - | - | -
beta-glucuronidase reaction product export Hesperetin 3-O-Glucuronide (Aglycone Of Hesperidin), periplasmatic | Hesperetin 3-O-Glucuronide (Aglycone Of Hesperidin) [cytosol] → Hesperetin 3-O-Glucuronide (Aglycone Of Hesperidin) [periplasm] | several | - | - | -
beta-glucuronidase reaction product export Hesperetin 3-O-Sulfate, periplasmatic | Hesperetin 3-O-Sulfate [cytosol] → Hesperetin 3-O-Sulfate [periplasm] | several | - | - | -
Hesperetin 3-O-Sulfate diffusion extracellular to periplasm | Hesperetin 3-O-Sulfate [extracellular space] ⇌ Hesperetin 3-O-Sulfate [periplasm] | several | - | - | -
Hesperetin 7-O-Glucuronide 3-Sulfate diffusion extracellular to periplasm | Hesperetin 7-O-Glucuronide 3-Sulfate [extracellular space] ⇌ Hesperetin 7-O-Glucuronide 3-Sulfate [periplasm] | several | - | - | -
Glucuronate transport in via proton symport Hesperetin 7-O-Glucuronide 3-Sulfate, periplasmatic | H+ [periplasm] + Hesperetin 7-O-Glucuronide 3-Sulfate [periplasm] → H+ [cytosol] + Hesperetin 7-O-Glucuronide 3-Sulfate [cytosol] | several | - | - | -
Hesperetin 7-O-Glucuronide (Aglycone Of Hesperidin) diffusion extracellular to periplasm | Hesperetin 7-O-Glucuronide (Aglycone Of Hesperidin) [extracellular space] ⇌ Hesperetin 7-O-Glucuronide (Aglycone Of Hesperidin) [periplasm] | several | - | - | -
Glucuronate transport in via proton symport Hesperetin 7-O-Glucuronide (Aglycone Of Hesperidin), periplasmatic | H+ [periplasm] + Hesperetin 7-O-Glucuronide (Aglycone Of Hesperidin) [periplasm] → H+ [cytosol] + Hesperetin 7-O-Glucuronide (Aglycone Of Hesperidin) [cytosol] | several | - | - | -
beta-glucuronidase reaction product export Hesperetin 7-O-Glucuronide (Aglycone Of Hesperidin), periplasmatic | Hesperetin 7-O-Glucuronide (Aglycone Of Hesperidin) [cytosol] → Hesperetin 7-O-Glucuronide (Aglycone Of Hesperidin) [periplasm] | several | - | - | -
beta-glucuronidase reaction product export Hesperetin 7-O-Sulfate, periplasmatic | Hesperetin 7-O-Sulfate [cytosol] → Hesperetin 7-O-Sulfate [periplasm] | several | - | - | -
Hesperetin 7-O-Sulfate diffusion extracellular to periplasm | Hesperetin 7-O-Sulfate [extracellular space] ⇌ Hesperetin 7-O-Sulfate [periplasm] | several | - | - | -
beta-glucuronidase reaction product export Hesperetin, periplasmatic | Hesperetin [cytosol] → Hesperetin [periplasm] | several | - | - | -
Hesperetin diffusion extracellular to periplasm | Hesperetin [extracellular space] ⇌ Hesperetin [periplasm] | several | - | - | -
Hypoxanthine diffusion extracellular to periplasm | Hypoxanthine [extracellular space] ⇌ Hypoxanthine [periplasm] | several | - | - | -
Hypoxanthine transport irreversible, periplasmatic | Hypoxanthine [periplasm] → Hypoxanthine [cytosol] | several | - | - | -
proton diffusion extracellular to periplasm | H+ [extracellular space] ⇌ H+ [periplasm] | several | - | - | -
ibuprofen acyl glucuronide diffusion extracellular to periplasm | ibuprofen acyl glucuronide [extracellular space] ⇌ ibuprofen acyl glucuronide [periplasm] | several | - | - | -
Glucuronate transport in via proton symport ibuprofen acyl glucuronide, periplasmatic | H+ [periplasm] + ibuprofen acyl glucuronide [periplasm] → H+ [cytosol] + ibuprofen acyl glucuronide [cytosol] | several | - | - | -
beta-glucuronidase reaction product export ibuprofen-S, periplasmatic | ibuprofen-S [cytosol] → ibuprofen-S [periplasm] | several | - | - | -
ibuprofen-S diffusion extracellular to periplasm | ibuprofen-S [extracellular space] ⇌ ibuprofen-S [periplasm] | several | - | - | -
L-Idonate diffusion extracellular to periplasm | L-Idonate [extracellular space] ⇌ L-Idonate [periplasm] | several | - | - | -
L-idonate transport via proton symport, reversible, periplasmatic | H+ [periplasm] + L-Idonate [periplasm] ⇌ H+ [cytosol] + L-Idonate [cytosol] | several | 3.6.3 | - | -
L-isoleucine diffusion extracellular to periplasm | L-isoleucine [extracellular space] ⇌ L-isoleucine [periplasm] | several | - | - | -
L-isoleucine transport via ABC system, periplasmatic | ATP [cytosol] + H2O [cytosol] + L-isoleucine [periplasm] → ADP [cytosol] + H+ [cytosol] + L-isoleucine [cytosol] + phosphate [cytosol] | several | - | - | -
L-isoleucine reversible transport via proton symport, periplasmatic | H+ [periplasm] + L-isoleucine [periplasm] ⇌ H+ [cytosol] + L-isoleucine [cytosol] | several | - | - | -
Indomethacin Glucuronide diffusion extracellular to periplasm | Indomethacin Glucuronide [extracellular space] ⇌ Indomethacin Glucuronide [periplasm] | several | - | - | -
Glucuronate transport in via proton symport Indomethacin Glucuronide, periplasmatic | H+ [periplasm] + Indomethacin Glucuronide [periplasm] → H+ [cytosol] + Indomethacin Glucuronide [cytosol] | several | - | - | -
beta-glucuronidase reaction product export Indomethacin, periplasmatic | Indomethacin [cytosol] → Indomethacin [periplasm] | several | - | - | -
Indomethacin diffusion extracellular to periplasm | Indomethacin [extracellular space] ⇌ Indomethacin [periplasm] | several | - | - | -
indole-3-acetate diffusion extracellular to periplasm | indole-3-acetate [extracellular space] ⇌ indole-3-acetate [periplasm] | several | - | - | -
Indole-3-acetate transport in via proton symport reversible, periplasmatic | H+ [periplasm] + indole-3-acetate [periplasm] ⇌ H+ [cytosol] + indole-3-acetate [cytosol] | several | - | - | -
Indole diffusion extracellular to periplasm | Indole [extracellular space] ⇌ Indole [periplasm] | several | - | - | -
Indole transport via proton symport, reversible, periplasmatic | H+ [periplasm] + Indole [periplasm] ⇌ H+ [cytosol] + Indole [cytosol] | several | - | - | -
Inosine diffusion extracellular to periplasm | Inosine [extracellular space] ⇌ Inosine [periplasm] | several | - | - | -
Inosine Transport in via Proton Symport, Reversible, periplasmatic | H+ [periplasm] + Inosine [periplasm] ⇌ H+ [cytosol] + Inosine [cytosol] | several | - | - | -
Indanyl Glucuronide M1 diffusion extracellular to periplasm | Indanyl Glucuronide M1 [extracellular space] ⇌ Indanyl Glucuronide M1 [periplasm] | several | - | - | -
Glucuronate transport in via proton symport Indanyl Glucuronide M1, periplasmatic | H+ [periplasm] + Indanyl Glucuronide M1 [periplasm] → H+ [cytosol] + Indanyl Glucuronide M1 [cytosol] | several | - | - | -
beta-glucuronidase reaction product export Indinavir, periplasmatic | Indinavir [cytosol] → Indinavir [periplasm] | several | - | - | -
Indinavir diffusion extracellular to periplasm | Indinavir [extracellular space] ⇌ Indinavir [periplasm] | several | - | - | -
Isethionic acid diffusion extracellular to periplasm | Isethionic acid [extracellular space] ⇌ Isethionic acid [periplasm] | several | - | - | -
isethionate transport via ABC system, periplasmatic | ATP [cytosol] + H2O [cytosol] + Isethionic acid [periplasm] → ADP [cytosol] + H+ [cytosol] + Isethionic acid [cytosol] + phosphate [cytosol] | several | - | - | -
Isoniazid diffusion extracellular to periplasm | Isoniazid [extracellular space] ⇌ Isoniazid [periplasm] | several | - | - | -
Isoniazid permease, periplasmatic | Isoniazid [periplasm] ⇌ Isoniazid [cytosol] | several | - | - | -
Isosorbide 5-Mononitrate 2-Beta-D-Glucuronide diffusion extracellular to periplasm | Isosorbide 5-Mononitrate 2-Beta-D-Glucuronide [extracellular space] ⇌ Isosorbide 5-Mononitrate 2-Beta-D-Glucuronide [periplasm] | several | - | - | -
Glucuronate transport in via proton symport Isosorbide 5-Mononitrate 2-Beta-D-Glucuronide, periplasmatic | H+ [periplasm] + Isosorbide 5-Mononitrate 2-Beta-D-Glucuronide [periplasm] → H+ [cytosol] + Isosorbide 5-Mononitrate 2-Beta-D-Glucuronide [cytosol] | several | - | - | -
beta-glucuronidase reaction product export Isosorbide 5-Mononitrate, periplasmatic | Isosorbide 5-Mononitrate [cytosol] → Isosorbide 5-Mononitrate [periplasm] | several | - | - | -
Isosorbide 5-Mononitrate  diffusion extracellular to periplasm | Isosorbide 5-Mononitrate [extracellular space] ⇌ Isosorbide 5-Mononitrate [periplasm] | several | - | - | -
Ketoprofen Glucuronide diffusion extracellular to periplasm | Ketoprofen Glucuronide [extracellular space] ⇌ Ketoprofen Glucuronide [periplasm] | several | - | - | -
Glucuronate transport in via proton symport Ketoprofen Glucuronide, periplasmatic | H+ [periplasm] + Ketoprofen Glucuronide [periplasm] → H+ [cytosol] + Ketoprofen Glucuronide [cytosol] | several | - | - | -
beta-glucuronidase reaction product export Ketoprofen (2-(3-Benzoylphenyl)Propionic Acid), periplasmatic | Ketoprofen (2-(3-Benzoylphenyl)Propionic Acid) [cytosol] → Ketoprofen (2-(3-Benzoylphenyl)Propionic Acid) [periplasm] | several | - | - | -
Ketoprofen (2-(3-Benzoylphenyl)Propionic Acid) diffusion extracellular to periplasm | Ketoprofen (2-(3-Benzoylphenyl)Propionic Acid) [extracellular space] ⇌ Ketoprofen (2-(3-Benzoylphenyl)Propionic Acid) [periplasm] | several | - | - | -
potassium diffusion extracellular to periplasm | potassium [extracellular space] ⇌ potassium [periplasm] | several | - | - | -
potassium transport via uniport reversible (facilitated diffusion), periplasmatic | potassium [periplasm] ⇌ potassium [cytosol] | several | - | - | -
potassium proton antiporter irreversible, periplasmatic | H+ [periplasm] + potassium [cytosol] → H+ [cytosol] + potassium [periplasm] | several | - | - | -
Lactulose diffusion extracellular to periplasm | Lactulose [extracellular space] ⇌ Lactulose [periplasm] | several | - | - | -
Lactulose transport via proton symport, periplasmatic | H+ [periplasm] + Lactulose [periplasm] ⇌ H+ [cytosol] + Lactulose [cytosol] | several | - | - | -
D-lactate diffusion extracellular to periplasm | D-lactate [extracellular space] ⇌ D-lactate [periplasm] | several | - | - | -
D-Lactate Transport via Proton Symport, periplasmatic | H+ [periplasm] + D-lactate [periplasm] ⇌ H+ [cytosol] + D-lactate [cytosol] | several | - | - | -
L-lactate diffusion extracellular to periplasm | L-lactate [extracellular space] ⇌ L-lactate [periplasm] | several | - | - | -
L-Lactate Reversible Transport via Proton Symport, periplasmatic | H+ [periplasm] + L-lactate [periplasm] ⇌ H+ [cytosol] + L-lactate [cytosol] | several | - | - | -
Lactose diffusion extracellular to periplasm | Lactose [extracellular space] ⇌ Lactose [periplasm] | several | - | - | -
lactose transport via ABC system (import), periplasmatic | ATP [cytosol] + H2O [cytosol] + Lactose [periplasm] → ADP [cytosol] + H+ [cytosol] + Lactose [cytosol] + phosphate [cytosol] | several | - | - | -
Lactose transport via proton symport, periplasmatic | H+ [periplasm] + Lactose [periplasm] ⇌ H+ [cytosol] + Lactose [cytosol] | several | - | - | -
L-cysteate(1-) diffusion extracellular to periplasm | L-cysteate(1-) [extracellular space] ⇌ L-cysteate(1-) [periplasm] | several | - | - | -
L-cysteate transport via ABC system, periplasmatic | L-cysteate(1-) [periplasm] + ATP [cytosol] + H2O [cytosol] → L-cysteate(1-) [cytosol] + ADP [cytosol] + H+ [cytosol] + phosphate [cytosol] | several | - | - | -
L-leucine diffusion extracellular to periplasm | L-leucine [extracellular space] ⇌ L-leucine [periplasm] | several | - | - | -
L-leucine transport via ABC system, periplasmatic | ATP [cytosol] + H2O [cytosol] + L-leucine [periplasm] → ADP [cytosol] + H+ [cytosol] + L-leucine [cytosol] + phosphate [cytosol] | several | - | - | -
L-leucine reversible transport via proton symport, periplasmatic | H+ [periplasm] + L-leucine [periplasm] ⇌ H+ [cytosol] + L-leucine [cytosol] | several | - | - | -
beta-glucuronidase reaction product export Losartan-E3174/ losartan-M6, periplasmatic | Losartan-E3174/ losartan-M6 [cytosol] → Losartan-E3174/ losartan-M6 [periplasm] | several | - | - | -
Losartan-E3174/ losartan-M6 diffusion extracellular to periplasm | Losartan-E3174/ losartan-M6 [extracellular space] ⇌ Losartan-E3174/ losartan-M6 [periplasm] | several | - | - | -
Losartan-N1-glucuronide diffusion extracellular to periplasm | Losartan-N1-glucuronide [extracellular space] ⇌ Losartan-N1-glucuronide [periplasm] | several | - | - | -
Glucuronate transport in via proton symport Losartan-N1-glucuronide, periplasmatic | H+ [periplasm] + Losartan-N1-glucuronide [periplasm] → H+ [cytosol] + Losartan-N1-glucuronide [cytosol] | several | - | - | -
Losartan-M4 (glucuronide derivative) diffusion extracellular to periplasm | Losartan-M4 (glucuronide derivative) [extracellular space] ⇌ Losartan-M4 (glucuronide derivative) [periplasm] | several | - | - | -
Glucuronate transport in via proton symport Losartan-M4 (glucuronide derivative), periplasmatic | H+ [periplasm] + Losartan-M4 (glucuronide derivative) [periplasm] → H+ [cytosol] + Losartan-M4 (glucuronide derivative) [cytosol] | several | - | - | -
Losartan-N2-glucuronide / Losartan-M7 diffusion extracellular to periplasm | Losartan-N2-glucuronide / Losartan-M7 [extracellular space] ⇌ Losartan-N2-glucuronide / Losartan-M7 [periplasm] | several | - | - | -
Glucuronate transport in via proton symport Losartan-N2-glucuronide / Losartan-M7, periplasmatic | H+ [periplasm] + Losartan-N2-glucuronide / Losartan-M7 [periplasm] → H+ [cytosol] + Losartan-N2-glucuronide / Losartan-M7 [cytosol] | several | - | - | -
beta-glucuronidase reaction product export Losartan, periplasmatic | Losartan [cytosol] → Losartan [periplasm] | several | - | - | -
Losartan diffusion extracellular to periplasm | Losartan [extracellular space] ⇌ Losartan [periplasm] | several | - | - | -
Maltohexaose diffusion extracellular to periplasm | Maltohexaose [extracellular space] ⇌ Maltohexaose [periplasm] | several | - | - | -
maltohexaose transport via ABC system, periplasmatic | ATP [cytosol] + H2O [cytosol] + Maltohexaose [periplasm] → ADP [cytosol] + H+ [cytosol] + Maltohexaose [cytosol] + phosphate [cytosol] | several | - | - | -
maltotriose diffusion extracellular to periplasm | maltotriose [extracellular space] ⇌ maltotriose [periplasm] | several | - | - | -
Maltotriose transport via ABC system, periplasmatic | ATP [cytosol] + H2O [cytosol] + maltotriose [periplasm] → ADP [cytosol] + H+ [cytosol] + maltotriose [cytosol] + phosphate [cytosol] | several | 3.6.3 | - | -
Maltose diffusion extracellular to periplasm | Maltose [extracellular space] ⇌ Maltose [periplasm] | several | - | - | -
maltose transport via ABC system, periplasmatic | ATP [cytosol] + H2O [cytosol] + Maltose [periplasm] → ADP [cytosol] + H+ [cytosol] + Maltose [cytosol] + phosphate [cytosol] | several | 3.6.3.19 | - | -
maltose transport via PEP:Pyr PTS, periplasmatic | Maltose [periplasm] + Phosphoenolpyruvate [cytosol] → Maltose 6-phosphate [cytosol] + Pyruvate [cytosol] | several | - | - | -
(S)-malate(2-) diffusion extracellular to periplasm | L-malate [extracellular space] ⇌ L-malate [periplasm] | several | - | - | -
Malate transport via proton symport (2 H), periplasmatic | 2 H+ [periplasm] + L-malate [periplasm] → 2 H+ [cytosol] + L-malate [cytosol] | several | - | - | -
D-Mannose 6-phosphate diffusion extracellular to periplasm | D-Mannose 6-phosphate [extracellular space] ⇌ D-Mannose 6-phosphate [periplasm] | several | - | - | -
Mannose-6-phosphate transport via phosphate antiport, periplasmatic | D-Mannose 6-phosphate [periplasm] + 2 phosphate [cytosol] → D-Mannose 6-phosphate [cytosol] + 2 phosphate [periplasm] | several | - | - | -
D-Mannose diffusion extracellular to periplasm | D-Mannose [extracellular space] ⇌ D-Mannose [periplasm] | several | - | - | -
mannose transport via ABC transporter, periplasmatic | ATP [cytosol] + H2O [cytosol] + D-Mannose [periplasm] → ADP [cytosol] + H+ [cytosol] + D-Mannose [cytosol] + phosphate [cytosol] | several | - | - | -
D-mannose transport via PEP:Pyr PTS, periplasmatic | D-Mannose [periplasm] + Phosphoenolpyruvate [cytosol] → D-Mannose 6-phosphate [cytosol] + Pyruvate [cytosol] | several | - | - | -
Midazolam-Glucuronide diffusion extracellular to periplasm | Midazolam-Glucuronide [extracellular space] ⇌ Midazolam-Glucuronide [periplasm] | several | - | - | -
Glucuronate transport in via proton symport Midazolam-glucuronide, periplasmatic | H+ [periplasm] + Midazolam-Glucuronide [periplasm] → H+ [cytosol] + Midazolam-Glucuronide [cytosol] | several | - | - | -
Midazolam Glucuronide diffusion extracellular to periplasm | Midazolam Glucuronide [extracellular space] ⇌ Midazolam Glucuronide [periplasm] | several | - | - | -
Glucuronate transport in via proton symport Midazolam Glucuronide, periplasmatic | H+ [periplasm] + Midazolam Glucuronide [periplasm] → H+ [cytosol] + Midazolam Glucuronide [cytosol] | several | - | - | -
beta-glucuronidase reaction product export Midazolam, periplasmatic | Midazolam [cytosol] → Midazolam [periplasm] | several | - | - | -
Midazolam diffusion extracellular to periplasm | Midazolam [extracellular space] ⇌ Midazolam [periplasm] | several | - | - | -
Melibiose diffusion extracellular to periplasm | Melibiose [extracellular space] ⇌ Melibiose [periplasm] | several | - | - | -
melibiose transport via ABC system (import), periplasmatic | ATP [cytosol] + H2O [cytosol] + Melibiose [periplasm] → ADP [cytosol] + H+ [cytosol] + Melibiose [cytosol] + phosphate [cytosol] | several | - | - | -
Melibiose transport in via symport, reversible, periplasmatic | H+ [periplasm] + Melibiose [periplasm] ⇌ H+ [cytosol] + Melibiose [cytosol] | several | - | - | -
methanol diffusion extracellular to periplasm | methanol [extracellular space] ⇌ methanol [periplasm] | several | - | - | -
Methanol Diffusion, periplasmatic | methanol [periplasm] ⇌ methanol [cytosol] | several | - | - | -
L-methionyl-L-alanine diffusion extracellular to periplasm | L-methionyl-L-alanine [extracellular space] ⇌ L-methionyl-L-alanine [periplasm] | several | - | - | -
L-methionyl-L-alanine transport via ABC system, periplasmatic | ATP [cytosol] + H2O [cytosol] + L-methionyl-L-alanine [periplasm] → ADP [cytosol] + H+ [cytosol] + L-methionyl-L-alanine [cytosol] + phosphate [cytosol] | several | - | - | -
L-methionine-R-sulfoxide diffusion extracellular to periplasm | L-methionine-R-sulfoxide [extracellular space] ⇌ L-methionine-R-sulfoxide [periplasm] | several | - | - | -
L-methionine R-oxide transport via ABC system, periplasmatic | ATP [cytosol] + H2O [cytosol] + L-methionine-R-sulfoxide [periplasm] → ADP [cytosol] + H+ [cytosol] + L-methionine-R-sulfoxide [cytosol] + phosphate [cytosol] | several | - | - | -
L-Methionine Sulfoxide diffusion extracellular to periplasm | L-Methionine Sulfoxide [extracellular space] ⇌ L-Methionine Sulfoxide [periplasm] | several | - | - | -
L-methionine S-oxide transport via ABC system, periplasmatic | ATP [cytosol] + H2O [cytosol] + L-Methionine Sulfoxide [periplasm] → ADP [cytosol] + H+ [cytosol] + L-Methionine Sulfoxide [cytosol] + phosphate [cytosol] | several | - | - | -
D-Methionine diffusion extracellular to periplasm | D-Methionine [extracellular space] ⇌ D-Methionine [periplasm] | several | - | - | -
D-methionine transport via ABC system, periplasmatic | ATP [cytosol] + H2O [cytosol] + D-Methionine [periplasm] → ADP [cytosol] + H+ [cytosol] + D-Methionine [cytosol] + phosphate [cytosol] | several | - | - | -
L-methionine diffusion extracellular to periplasm | L-methionine [extracellular space] ⇌ L-methionine [periplasm] | several | - | - | -
L-methionine transport via ABC system, periplasmatic | ATP [cytosol] + H2O [cytosol] + L-methionine [periplasm] → ADP [cytosol] + H+ [cytosol] + L-methionine [cytosol] + phosphate [cytosol] | several | - | - | -
magnesium diffusion extracellular to periplasm | magnesium [extracellular space] ⇌ magnesium [periplasm] | several | - | - | -
magnesium transport via ABC system, periplasmatic | ATP [cytosol] + H2O [cytosol] + magnesium [periplasm] → ADP [cytosol] + H+ [cytosol] + magnesium [cytosol] + phosphate [cytosol] | several | - | - | -
magnesium transport in/out via permease (no H+), periplasmatic | magnesium [cytosol] ⇌ magnesium [periplasm] | several | - | - | -
Misonidazole Glucuronide diffusion extracellular to periplasm | Misonidazole Glucuronide [extracellular space] ⇌ Misonidazole Glucuronide [periplasm] | several | - | - | -
Glucuronate transport in via proton symport Misonidazole Glucuronide, periplasmatic | H+ [periplasm] + Misonidazole Glucuronide [periplasm] → H+ [cytosol] + Misonidazole Glucuronide [cytosol] | several | - | - | -
beta-glucuronidase reaction product export Misonidazole, periplasmatic | Misonidazole [cytosol] → Misonidazole [periplasm] | several | - | - | -
Misonidazole diffusion extracellular to periplasm | Misonidazole [extracellular space] ⇌ Misonidazole [periplasm] | several | - | - | -
Menaquinone Secretion/ Uptake (Menaquinone 8), periplasmatic | Menaquinone 8 [cytosol] ⇌ Menaquinone 8 [periplasm] | several | - | - | -
Menaquinone 8 diffusion extracellular to periplasm | Menaquinone 8 [extracellular space] ⇌ Menaquinone 8 [periplasm] | several | - | - | -
Mn2+ diffusion extracellular to periplasm | Mn2+ [extracellular space] ⇌ Mn2+ [periplasm] | several | - | - | -
manganese transport in via proton symport, periplasmatic | H+ [periplasm] + Mn2+ [periplasm] → H+ [cytosol] + Mn2+ [cytosol] | several | - | - | -

Subsystem: Transport, periplasmatic